Blautia hydrogenotrophica DSM 10507 (MGXlab/DNNGIOR): Citric acid cycle
Organism: Blautia hydrogenotrophica DSM 10507
6 reactions and 10 genes.

1. Fumarase, EC 4.2.1.2
   Fumarate + Water <-> (S)-malate(2-)  (cytoplasm)
   Genes: 476272.5.peg.3183 or 476272.5.peg.3184

2. Isocitrate Dehydrogenase (NADP)
   Isocitrate + Nicotinamide adenine dinucleotide phosphate -> 2-Oxoglutarate + carbon dioxide + Nicotinamide adenine dinucleotide phosphate - reduced  (cytoplasm)
   Genes: 476272.5.peg.124

3. Oxaloacetate synthase, reversible
   Citrate + Coenzyme A + proton <-> Acetyl-CoA + Water + Oxaloacetate  (cytoplasm)
   Genes: 476272.5.peg.532 or 476272.5.peg.675

4. phosphoenolpyruvate carboxykinase
   ATP + Oxaloacetate <-> ADP + carbon dioxide + Phosphoenolpyruvate  (cytoplasm)
   Genes: 476272.5.peg.1636

5. pyruvate carboxylase, EC 6.4.1.1
   ATP + Bicarbonate + pyruvate -> ADP + proton + Oxaloacetate + hydrogenphosphate  (cytoplasm)
   Genes: 476272.5.peg.551 and 476272.5.peg.552

6. succinyl-CoA synthetase (ADP-forming), EC 6.2.1.5
   ATP + Coenzyme A + Succinate <-> ADP + hydrogenphosphate + Succinyl-CoA  (cytoplasm)
   Genes: 476272.5.peg.1923 and 476272.5.peg.1924

Genes: 476272.5.peg.3183, 476272.5.peg.3184, 476272.5.peg.124, 476272.5.peg.532, 476272.5.peg.675, 476272.5.peg.551, 476272.5.peg.552, 476272.5.peg.1636, 476272.5.peg.1923, 476272.5.peg.1924